A KEGG organism pathway
Organism: Methylophaga pinxianii (Prokaryotes > Bacteria > other Gammaproteobacteria > Methylophaga)
Projected from a reference pathway through KEGG orthologs, so not all of it need apply to this organism.

[Reactions]
* 2-Hydroxymuconate <=> gamma-Oxalocrotonate (R03966, EC 5.3.2.6). Catalysed by 4-oxalocrotonate tautomerase: LGT42_009265.
* 2-Hydroxy-5-methyl-cis,cis-muconate <=> 2-Oxo-5-methyl-cis-muconate (R05389, EC 5.3.2.6). Catalysed by 4-oxalocrotonate tautomerase: LGT42_009265.
* Phenol => 4-Hydroxybenzoate. 4-Hydroxybenzoate <=> Phenol + CO2 (R01238, EC 4.1.1.61). Catalysed by flavin prenyltransferase: LGT42_013850.

This pathway is Degradation of aromatic compounds - Methylophaga pinxianii.
KEGG pathway mpin01220
Class: Pathway map
